De Novo Triacylglycerol Biosynthesis TG(14:1(9Z)/18:1(9Z)/18:1(11Z)) (SMP0020841, PW021716)

Organism: Homo sapiens
Category: Metabolic

Description
A triglyceride (TG, triacylglycerol, TAG, or triacylglyceride) is an ester derived from glycerol and three fatty acids. Triglycerides are the main constituents of body fat in humans and other animals, as well as vegetable fat. They are also present in the blood to enable the bidirectional transference of adipose fat and blood glucose from the liver, and are a major component of human skin oils. (Wikipedia) De novo biosynthesis of triglycerides is also known as the phosphatidic acid pathway, and it is mainly associated with the liver and adipose tissue. All membrane-localized enzymes are coloured dark green in the image. First, dihydroxyacetone phosphate (or glycerone phosphate) from glycolysis is used by the cytosolic enzyme glycerol-3-phosphate dehydrogenase [NAD(+)] to synthesize sn-glycerol 3-phosphate. Second, the mitochondrial outer membrane enzyme glycerol-3-phosphate acyltransferase esterifies an acyl-group to the sn-1 position of sn-glycerol 3-phosphate to form 1-acyl-sn-glycerol 3-phosphate (lysophosphatidic acid or LPA). The next three steps are localized to the endoplasmic reticulum membrane. The enzyme 1-acyl-sn-glycerol-3-phosphate acyltransferase converts LPA into phosphatidic acid (1,2-diacyl-sn-glycerol 3-phosphate) by esterifying an acyl-group to the sn-2 position of the glycerol backbone. Next, magnesium-dependent phosphatidate phosphatase catalyzes the conversion of phosphatidic acid into diacylglycerol. Last, the enzyme diacylglycerol O-acyltransferase synthesizes triacylglycerol from diacylglycerol and a fatty acyl-CoA.

Steps
1. NADH + Dihydroxyacetone phosphate + Hydrogen Ion => NAD + Glycerol 3-phosphate; catalysed by Glycerol-3-phosphate dehydrogenase [NAD(+)], cytoplasmic (GPD1)
2. Myristoleoyl-CoA + Glycerol 3-phosphate => Coenzyme A + LPA(14:1(9Z)/0:0); catalysed by Glycerol-3-phosphate acyltransferase 1, mitochondrial (GPAM)
3. Oleoyl-CoA + LPA(14:1(9Z)/0:0) => Coenzyme A + PA(14:1(9Z)/18:1(9Z)); catalysed by 1-acyl-sn-glycerol-3-phosphate acyltransferase alpha (AGPAT1)
4. Water + PA(14:1(9Z)/18:1(9Z)) => DG(14:1(9Z)/18:1(9Z)/0:0) + Phosphate; catalysed by Phosphatidate phosphatase LPIN1 (LPIN1)
5. DG(14:1(9Z)/18:1(9Z)/0:0) + cis-Vaccenoyl-CoA => Coenzyme A + TG(14:1(9Z)/18:1(9Z)/18:1(11Z)); catalysed by Diacylglycerol O-acyltransferase 1 (DGAT1)

Linked pathways
Glycolysis via Dihydroxyacetone phosphate

Proteins
Glycerol-3-phosphate acyltransferase 1, mitochondrial (GPAM, Q9HCL2); Glycerol-3-phosphate dehydrogenase [NAD(+)], cytoplasmic (GPD1, P21695); 1-acyl-sn-glycerol-3-phosphate acyltransferase alpha (AGPAT1, Q99943); Diacylglycerol O-acyltransferase 1 (DGAT1, O75907); Phosphatidate phosphatase LPIN1 (LPIN1, Q14693)

Metabolites
Coenzyme A; DG(14:1(9Z)/18:1(9Z)/0:0); Dihydroxyacetone phosphate; Glycerol 3-phosphate; Hydrogen Ion; LPA(14:1(9Z)/0:0); Myristoleoyl-CoA; NAD; NADH; Oleoyl-CoA; PA(14:1(9Z)/18:1(9Z)); Phosphate; TG(14:1(9Z)/18:1(9Z)/18:1(11Z)); Water; cis-Vaccenoyl-CoA

References
PMID 18238778, PMID 21873652, PMID 16214399, PMID 8944226, PMID 24549054, PMID 7772607, PMID 14702039, PMID 17974005